One subsystem of 480.345 (emmamglass/Bacterial_Pathogens_GENRE_Database), a genome-scale metabolic model of Moraxella catarrhalis: 13 reactions and 10 genes.
The model file names no subsystems; reactions are grouped by the subsystem or pathway that their identifiers have in BiGG, VMH, KEGG or MetaCyc, so a group may be only a fragment of its pathway.
Identifiers like mcat:MC25239_01242 are KEGG genes, often of other species, which seem to stand in for this genome's matching genes.

reaction | equation | compartment | EC | gene rule | PMID
RXN-6321 | H+ + 5-Formyltetrahydrofolate -> H2O + 5-10-Methenyltetrahydrofolate | cytosol | 2.1.2.10 | mcat:MC25239_01242 or pcay:FRD00_13045 | -
Methenyltetrahydrofolate Cyclohydrolase | 10-Formyltetrahydrofolate + H+ <-> 5-10-Methenyltetrahydrofolate + H2O | cytosol | 3.5.4.9 | mcat:MC25239_01031 | -
Methylenetetrahydrofolate Dehydrogenase (Nadp+) | NADPH + 5-10-Methenyltetrahydrofolate <-> 5-10-Methylenetetrahydrofolate + NADP | cytosol | 1.5.1.5 | mcat:MC25239_01031 | -
N2-Formyl-N1-(5-phospho-D-ribosyl)glycinamide formyltransferase | N-Formyl-GAR + 2 H+ + Tetrahydrofolate <-> H2O + 5-10-Methenyltetrahydrofolate + GAR | cytosol | 2.1.2.2 | mct:MCR_0578 | -
5-Formyltetrahydrofolate Cyclo-Ligase | ATP + 5-Formyltetrahydrofolate -> ADP + Phosphate + 5-10-Methenyltetrahydrofolate | cytosol | 6.3.3.2 | mcat:MC25239_01056 | -
10-Formyltetrahydrofolate:L-methionyl-tRNA N-formyltransferase | L-Methionyl-tRNA + 10-Formyltetrahydrofolate <-> N-Formylmethionyl-tRNA + H+ + Tetrahydrofolate | cytosol | 2.1.2.9 | mcs:DR90_84 or exm:U719_10860 | -
5,6,7,8-Tetrahydrofolate:Nadp+ Oxidoreductase | Folate + 2 NADPH + 2 H+ <-> 2 NADP + Tetrahydrofolate | cytosol | 1.5.1.3 | this:HZT40_08735 or mcat:MC25239_01446 | -
5,6,7,8-tetrahydrofolate:NADP+ oxidoreductase | NADP + Tetrahydrofolate <-> NADPH + H+ + Dihydrofolate | cytosol | 1.5.1.3 | this:HZT40_08735 or mcat:MC25239_01446 | -
Dihydrofolate:NAD+ oxidoreductase | NAD + Dihydrofolate <-> NADH + H+ + Folate | cytosol | 1.5.1.3 | this:HZT40_08735 or mcat:MC25239_01446 | -
5,6,7,8-Tetrahydrofolate:NAD+ oxidoreductase | 2 NAD + Tetrahydrofolate <-> 2 NADH + 2 H+ + Folate | cytosol | 1.5.1.3 | this:HZT40_08735 or mcat:MC25239_01446 | -
Dihydrofolate:NADP+ oxidoreductase | NADP + Dihydrofolate <-> NADPH + H+ + Folate | cytosol | 1.5.1.3 | this:HZT40_08735 or mcat:MC25239_01446 | -
5,6,7,8-Tetrahydrofolate:NAD+ oxidoreductase | NADH + H+ + Dihydrofolate <-> NAD + Tetrahydrofolate | cytosol | 1.5.1.3 | this:HZT40_08735 or mcat:MC25239_01446 | -
Formate--Tetrahydrofolate Ligase | ATP + Formate + Tetrahydrofolate <-> ADP + Phosphate + 10-Formyltetrahydrofolate | cytosol | 6.3.4.3 | asac:ATHSA_0965 | -

Subsystem: One carbon pool by folate